pentose phosphate pathway (oxidative branch) I in an organism or community that the file does not name
Subsystem of output_orthofinder_from_HS (PaulineGHG/aucomana), a genome-scale metabolic model of an organism or community that the file does not name. It holds 3 reactions and 4 genes.

1. glucose-6-phosphate 1-dehydrogenase
   D-glucopyranose 6-phosphate + NADP+ -> 6-phospho D-glucono-1,5-lactone + NADPH + H+  (cytosol)
   Genes: SF1862

2. 6-phosphogluconolactonase
   6-phospho D-glucono-1,5-lactone + H2O -> H+ + D-gluconate 6-phosphate  (cytosol)
   Genes: (SF3739) or (SF0888)

3. 6-phosphogluconate dehydrogenase, decarboxylating
   D-gluconate 6-phosphate + NADP+ -> D-ribulose 5-phosphate + CO2 + NADPH  (cytosol)
   Genes: SF2091